One subsystem of AGORA 1.03 Lactobacillus vaginalis ATCC 49540, a genome-scale metabolic model of Lactobacillus vaginalis ATCC 49540: 122 reactions and 8 genes.

1. 3-hydroxyacyl-[acyl-carrier-protein] dehydratase (n-C12:1), EC 4.2.1.61
   (R)-3-hydroxy-cis-dodec-5-enoyl-[acyl-carrier protein] -> H2O + trans-3-cis-5-dodecenoyl-[acyl-carrier protein]  (cytosol)

2. enoyl-[acyl-carrier-protein] reductase (NADH) (n-C12:1), EC 1.3.1.9
   H+ + NADH + trans-3-cis-5-dodecenoyl-[acyl-carrier protein] -> cis-dodec-5-enoyl-[acyl-carrier protein] (n-C12:1) + NAD+  (cytosol)

3. 3-oxoacyl-[acyl-carrier-protein] synthase (n-C14:1), EC 2.3.1.41
   cis-dodec-5-enoyl-[acyl-carrier protein] (n-C12:1) + H+ + Malonyl-[acyl-carrier protein] -> 3-oxo-cis-myristol-7-eoyl-[acyl-carrier protein] + acyl carrier protein + CO2  (cytosol)

4. acyl-[acyl-carrier-protein] synthetase  (n-C18:0), EC 6.2.1.20
   acyl carrier protein + ATP + octadecanoate (n-C18:0) -> AMP + Octadecanoyl-ACP (n-C18:0ACP) + Diphosphate  (cytosol)

5. acyl-[acyl-carrier-protein] synthetase  (n-C12:0), EC 6.2.1.
   acyl carrier protein + ATP + laurate -> AMP + Dodecanoyl-ACP (n-C12:0ACP) + Diphosphate  (cytosol)

6. 3-oxoacyl-[acyl-carrier-protein] synthase (n-C14:0), EC 2.3.1.86
   Dodecanoyl-ACP (n-C12:0ACP) + H+ + Malonyl-[acyl-carrier protein] -> 3-Oxotetradecanoyl-[acyl-carrier protein] + acyl carrier protein + CO2  (cytosol)
   Genes: g.2018.peg.1015 and g.2018.peg.1263

7. 3-oxoacyl-[acyl-carrier-protein] reductase (n-C14:0), EC 1.1.1.100, 2.3.1.-, 2.3.1.85
   3-Oxotetradecanoyl-[acyl-carrier protein] + H+ + NADPH <-> (R)-3-Hydroxytetradecanoyl-[acyl-carrier protein] + NADP+  (cytosol)
   Genes: g.2018.peg.1367 or g.2018.peg.920

8. 3-hydroxyacyl-[acyl-carrier-protein] dehydratase (n-C14:0), EC 2.3.1.-, 2.3.1.85, 2.3.1.86
   (R)-3-Hydroxytetradecanoyl-[acyl-carrier protein] -> H2O + trans-Tetradec-2-enoyl-[acyl-carrier protein]  (cytosol)

9. enoyl-[acyl-carrier-protein] reductase (NADH) (n-C14:0), EC 2.3.1.-
   H+ + NADH + trans-Tetradec-2-enoyl-[acyl-carrier protein] -> Myristoyl-ACP (n-C14:0ACP) + NAD+  (cytosol)
   Genes: g.2018.peg.1610

10. 3-oxoacyl-[acyl-carrier-protein] synthase (n-C16:0), EC 2.3.1.86
   H+ + Malonyl-[acyl-carrier protein] + Myristoyl-ACP (n-C14:0ACP) -> 3-Oxohexadecanoyl-[acyl-carrier protein] + acyl carrier protein + CO2  (cytosol)
   Genes: g.2018.peg.1263 and g.2018.peg.1015

11. 3-oxoacyl-[acyl-carrier-protein] reductase (n-C16:0), EC 1.1.1.100, 2.3.1.-, 2.3.1.85
   3-Oxohexadecanoyl-[acyl-carrier protein] + H+ + NADPH <-> R-3-hydroxypalmitoyl-[acyl-carrier protein] + NADP+  (cytosol)
   Genes: g.2018.peg.920 or g.2018.peg.1367

12. 3-hydroxyacyl-[acyl-carrier-protein] dehydratase (n-C16:0), EC 2.3.1.-, 2.3.1.85, 2.3.1.86
   R-3-hydroxypalmitoyl-[acyl-carrier protein] -> H2O + trans-Hexadec-2-enoyl-[acyl-carrier protein]  (cytosol)

13. enoyl-[acyl-carrier-protein] reductase (NADH) (n-C16:0), EC 1.3.1.9
   H+ + NADH + trans-Hexadec-2-enoyl-[acyl-carrier protein] -> NAD+ + Palmitoyl-ACP (n-C16:0ACP)  (cytosol)
   Genes: g.2018.peg.1610

14. 3-oxoacyl-[acyl-carrier-protein] synthase (n-C18:0), EC 2.3.1.41
   H+ + Malonyl-[acyl-carrier protein] + Palmitoyl-ACP (n-C16:0ACP) -> 3-Oxooctadecanoyl-[acyl-carrier protein] + acyl carrier protein + CO2  (cytosol)
   Genes: g.2018.peg.1015 and g.2018.peg.1263

15. 3-oxoacyl-[acyl-carrier-protein] reductase (n-C18:0), EC 1.1.1.100
   3-Oxooctadecanoyl-[acyl-carrier protein] + H+ + NADPH <-> (R)-3-Hydroxyoctadecanoyl-[acyl-carrier protein] + NADP+  (cytosol)
   Genes: g.2018.peg.1367 or g.2018.peg.920

16. 3-hydroxyacyl-[acyl-carrier-protein] dehydratase (n-C18:0), EC 2.3.1.-, 4.2.1.-, 4.2.1.61
   (R)-3-Hydroxyoctadecanoyl-[acyl-carrier protein] -> H2O + trans-octadec-2-enoyl-[acyl-carrier protein]  (cytosol)

17. enoyl-[acyl-carrier-protein] reductase (NADH) (n-C18:0), EC 1.3.1.9
   H+ + NADH + trans-octadec-2-enoyl-[acyl-carrier protein] -> NAD+ + Octadecanoyl-ACP (n-C18:0ACP)  (cytosol)
   Genes: g.2018.peg.1610

18. 3-hydroxy-palmetoyl-ACP synthesis
   2 H+ + Malonyl-[acyl-carrier protein] + Myristoyl-ACP (n-C14:0ACP) + NADPH -> R-3-hydroxypalmitoyl-[acyl-carrier protein] + acyl carrier protein + CO2 + NADP+  (cytosol)

19. 3-hydroxyacyl-[acyl-carrier-protein] dehydratase (n-C14:1), EC 4.2.1.61
   (R)-3-hydroxy-cis-myristol-7-eoyl-[acyl-carrier protein] -> H2O + trans-3-cis-7-myristoleoyl-[acyl-carrier protein]  (cytosol)

20. enoyl-[acyl-carrier-protein] reductase (NADH) (n-C14:1), EC 1.3.1.9
   H+ + NADH + trans-3-cis-7-myristoleoyl-[acyl-carrier protein] -> NAD+ + cis-tetradec-7-enoyl-[acyl-carrier protein] (n-C14:1)  (cytosol)

21. 3-oxoacyl-[acyl-carrier-protein] synthase (n-C16:1), EC 2.3.1.41
   H+ + Malonyl-[acyl-carrier protein] + cis-tetradec-7-enoyl-[acyl-carrier protein] (n-C14:1) -> 3-oxo-cis-palm-9-eoyl-[acyl-carrier protein] + acyl carrier protein + CO2  (cytosol)

22. 3-hydroxyacyl-[acyl-carrier-protein] dehydratase (n-C16:1), EC 4.2.1.61
   (R)-3-hydroxy-cis-palm-9-eoyl-[acyl-carrier protein] -> H2O + trans-3-cis-9-palmitoleoyl-[acyl-carrier protein]  (cytosol)

23. enoyl-[acyl-carrier-protein] reductase (NADH) (n-C16:1), EC 1.3.1.9
   H+ + NADH + trans-3-cis-9-palmitoleoyl-[acyl-carrier protein] -> cis-hexadec-9-enoyl-[acyl-carrier protein] (n-C16:1) + NAD+  (cytosol)

24. 3-oxoacyl-[acyl-carrier-protein] synthase (n-C18:1), EC 2.3.1.179
   H+ + cis-hexadec-9-enoyl-[acyl-carrier protein] (n-C16:1) + Malonyl-[acyl-carrier protein] -> 3-oxo-cis-vacc-11-enoyl-[acyl-carrier protein] + acyl carrier protein + CO2  (cytosol)

25. 3-hydroxyacyl-[acyl-carrier-protein] dehydratase (n-C18:1), EC 4.2.1.61
   (R)-3-hydroxy-cis-vacc-11-enoyl-[acyl-carrier protein] -> H2O + trans-3-cis-11-vacceoyl-[acyl-carrier protein]  (cytosol)

26. enoyl-[acyl-carrier-protein] reductase (NADH) (n-C18:1), EC 1.3.1.9
   H+ + NADH + trans-3-cis-11-vacceoyl-[acyl-carrier protein] -> NAD+ + cis-octadec-11-enoyl-[acyl-carrier protein] (n-C18:1)  (cytosol)

27. 3-oxoacyl-[acyl-carrier-protein] synthase (n-C12:1), EC 2.3.1.41
   cis-dec-3-enoyl-[acyl-carrier protein] (n-C10:1) + H+ + Malonyl-[acyl-carrier protein] -> 3-oxo-cis-dodec-5-enoyl-[acyl-carrier protein] + acyl carrier protein + CO2  (cytosol)

28. 2-methylpropionyl-ACPmalonyl-[acyl-carrier-protein] C-acyltransferase (decarboxylating)
   2-methylpropionyl-ACP,isobutyryl-ACP + H+ + Malonyl-[acyl-carrier protein] -> 4-methyl-3-oxo-pentanoyl-ACP + acyl carrier protein + CO2  (cytosol)
   Genes: g.2018.peg.1015 and g.2018.peg.1263

29. 4-methyl-3-oxo-pentanoyl-ACPNADP+ oxidoreductase
   4-methyl-3-oxo-pentanoyl-ACP + H+ + NADPH <-> 4-methyl-3-hydroxy-pentanoyl-ACP + NADP+  (cytosol)
   Genes: g.2018.peg.920 or g.2018.peg.1367

30. 3-methylbutanoyl-ACPmalonyl-[acyl-carrier-protein] C-acyltransferase (decarboxylating)
   3-methylbutanoyl-ACP,isovaleryl-ACP + H+ + Malonyl-[acyl-carrier protein] -> 5-methyl-3-oxo-hexanoyl-ACP + acyl carrier protein + CO2  (cytosol)
   Genes: g.2018.peg.1015 and g.2018.peg.1263

31. 5-methyl-3-oxo-hexanoyl-ACPNADP+ oxidoreductase
   5-methyl-3-oxo-hexanoyl-ACP + H+ + NADPH <-> 5-methyl-3-hydroxy-hexanoyl-ACP + NADP+  (cytosol)
   Genes: g.2018.peg.1367 or g.2018.peg.920

32. 5-methyl-3-hydroxy-hexanoyl-ACP hydro-lyase
   5-methyl-3-hydroxy-hexanoyl-ACP -> 5-methyl-trans-hex-2-enoyl-ACP + H2O  (cytosol)
   Genes: unknown gene

33. 5-methyl-trans-hex-2-enoyl-ACPNAD+ oxidoreductase (A-specific)
   5-methyl-trans-hex-2-enoyl-ACP + H+ + NADH -> 5-methyl-hexanoyl-ACP + NAD+  (cytosol)
   Genes: g.2018.peg.1610

34. 5-methyl-hexanoyl-ACPmalonyl-[acyl-carrier-protein] C-acyltransferase (decarboxylating)
   5-methyl-hexanoyl-ACP + H+ + Malonyl-[acyl-carrier protein] -> 7-methyl-3-oxo-octanoyl-ACP + acyl carrier protein + CO2  (cytosol)
   Genes: g.2018.peg.1015 and g.2018.peg.1263

35. 7-methyl-3-oxo-octanoyl-ACPNADP+ oxidoreductase
   7-methyl-3-oxo-octanoyl-ACP + H+ + NADPH <-> 7-methyl-3-hydroxy-octanoyl-ACP + NADP+  (cytosol)
   Genes: g.2018.peg.920 or g.2018.peg.1367

36. 7-methyl-3-hydroxy-octanoyl-ACP hydro-lyase
   7-methyl-3-hydroxy-octanoyl-ACP -> 7-methyl-trans-oct-2-enoyl-ACP + H2O  (cytosol)
   Genes: unknown gene

37. 7-methyl-trans-oct-2-enoyl-ACPNAD+ oxidoreductase (A-specific)
   7-methyl-trans-oct-2-enoyl-ACP + H+ + NADH -> 7-methyl-octanoyl-ACP + NAD+  (cytosol)
   Genes: g.2018.peg.1610

38. 7-methyl-octanoyl-ACPmalonyl-[acyl-carrier-protein] C-acyltransferase (decarboxylating)
   7-methyl-octanoyl-ACP + H+ + Malonyl-[acyl-carrier protein] -> 9-methyl-3-oxo-decanoyl-ACP + acyl carrier protein + CO2  (cytosol)
   Genes: g.2018.peg.1015 and g.2018.peg.1263

39. 9-methyl-3-oxo-decanoyl-ACPNADP+ oxidoreductase
   9-methyl-3-oxo-decanoyl-ACP + H+ + NADPH <-> 9-methyl-3-hydroxy-decanoyl-ACP + NADP+  (cytosol)
   Genes: g.2018.peg.920 or g.2018.peg.1367

40. 9-methyl-3-hydroxy-decanoyl-ACP hydro-lyase
   9-methyl-3-hydroxy-decanoyl-ACP -> 9-methyl-trans-dec-2-enoyl-ACP + H2O  (cytosol)
   Genes: unknown gene

41. 9-methyl-trans-dec-2-enoyl-ACPNAD+ oxidoreductase (A-specific)
   9-methyl-trans-dec-2-enoyl-ACP + H+ + NADH -> 9-methyl-decanoyl-ACP + NAD+  (cytosol)
   Genes: g.2018.peg.1610

42. 9-methyl-decanoyl-ACPmalonyl-[acyl-carrier-protein] C-acyltransferase (decarboxylating)
   9-methyl-decanoyl-ACP + H+ + Malonyl-[acyl-carrier protein] -> 11-methyl-3-oxo-dodecanoyl-ACP + acyl carrier protein + CO2  (cytosol)
   Genes: g.2018.peg.1263 and g.2018.peg.1015

43. 11-methyl-3-oxo-dodecanoyl-ACPNADP+ oxidoreductase
   11-methyl-3-oxo-dodecanoyl-ACP + H+ + NADPH <-> 11-methyl-3-hydroxy-dodecanoyl-ACP + NADP+  (cytosol)
   Genes: g.2018.peg.920 or g.2018.peg.1367

44. 11-methyl-3-hydroxy-dodecanoyl-ACP hydro-lyase
   11-methyl-3-hydroxy-dodecanoyl-ACP -> 11-methyl-trans-dodec-2-enoyl-ACP + H2O  (cytosol)
   Genes: unknown gene

45. 11-methyl-trans-dodec-2-enoyl-ACPNAD+ oxidoreductase (A-specific)
   11-methyl-trans-dodec-2-enoyl-ACP + H+ + NADH -> 11-methyl-dodecanoyl-ACP + NAD+  (cytosol)
   Genes: g.2018.peg.1610

46. 11-methyl-dodecanoyl-ACPmalonyl-[acyl-carrier-protein] C-acyltransferase (decarboxylating)
   11-methyl-dodecanoyl-ACP + H+ + Malonyl-[acyl-carrier protein] -> 13-methyl-3-oxo-tetra-decanoyl-ACP + acyl carrier protein + CO2  (cytosol)
   Genes: g.2018.peg.1015 and g.2018.peg.1263

47. 13-methyl-3-oxo-tetra-decanoyl-ACPNADP+ oxidoreductase
   13-methyl-3-oxo-tetra-decanoyl-ACP + H+ + NADPH <-> 13-methyl-3-hydroxy-tetra-decanoyl-ACP + NADP+  (cytosol)
   Genes: g.2018.peg.920 or g.2018.peg.1367

48. 13-methyl-3-hydroxy-tetra-decanoyl-ACP hydro-lyase
   13-methyl-3-hydroxy-tetra-decanoyl-ACP -> 13-methyl-trans-tetra-dec-2-enoyl-ACP + H2O  (cytosol)
   Genes: unknown gene

49. 13-methyl-trans-tetra-dec-2-enoyl-ACPNAD+ oxidoreductase (A-specific)
   13-methyl-trans-tetra-dec-2-enoyl-ACP + H+ + NADH -> 13-methyl-tetra-decanoyl-ACP + NAD+  (cytosol)
   Genes: g.2018.peg.1610

50. 13-methyl-tetra-decanoyl-ACPmalonyl-[acyl-carrier-protein] C-acyltransferase (decarboxylating)
   13-methyl-tetra-decanoyl-ACP + H+ + Malonyl-[acyl-carrier protein] -> 15-methyl-3-oxo-hexa-decanoyl-ACP + acyl carrier protein + CO2  (cytosol)
   Genes: g.2018.peg.1263 and g.2018.peg.1015

51. 15-methyl-3-oxo-hexa-decanoyl-ACPNADP+ oxidoreductase
   15-methyl-3-oxo-hexa-decanoyl-ACP + H+ + NADPH <-> 15-methyl-3-hydroxy-hexa-decanoyl-ACP + NADP+  (cytosol)
   Genes: g.2018.peg.920 or g.2018.peg.1367

52. 15-methyl-3-hydroxy-hexa-decanoyl-ACP hydro-lyase
   15-methyl-3-hydroxy-hexa-decanoyl-ACP -> 15-methyl-trans-hexa-dec-2-enoyl-ACP + H2O  (cytosol)
   Genes: unknown gene

53. 15-methyl-trans-hexa-dec-2-enoyl-ACPNAD+ oxidoreductase (A-specific)
   15-methyl-trans-hexa-dec-2-enoyl-ACP + H+ + NADH -> 15-methyl-hexa-decanoyl-ACP + NAD+  (cytosol)
   Genes: g.2018.peg.1610

54. 4-methyl-3-oxo-hexanoyl-ACPmalonyl-[acyl-carrier-protein] C-acyltransferase (decarboxylating)
   2-methylbutanoyl-ACP,2-methylbutyryl-ACP + H+ + Malonyl-[acyl-carrier protein] -> 4-methyl-3-oxo-hexanoyl-ACP + acyl carrier protein + CO2  (cytosol)
   Genes: g.2018.peg.1263 and g.2018.peg.1015

55. 4-methyl-3-oxo-hexanoyl-ACPNADP+ oxidoreductase
   4-methyl-3-oxo-hexanoyl-ACP + H+ + NADPH <-> 4-methyl-3-hydroxy-hexanoyl-ACP + NADP+  (cytosol)
   Genes: g.2018.peg.1367 or g.2018.peg.920

56. 4-methyl-3-hydroxy-hexanoyl-ACP hydro-lyase
   4-methyl-3-hydroxy-hexanoyl-ACP -> 4-methyl-trans-hex-2-enoyl-ACP + H2O  (cytosol)
   Genes: unknown gene

57. 4-methyl-trans-hex-2-enoyl-ACPNAD+ oxidoreductase (A-specific)
   4-methyl-trans-hex-2-enoyl-ACP + H+ + NADH -> 4-methyl-hexanoyl-ACP + NAD+  (cytosol)
   Genes: g.2018.peg.1610

58. 4-methyl-hexanoyl-ACPmalonyl-[acyl-carrier-protein] C-acyltransferase (decarboxylating)
   4-methyl-hexanoyl-ACP + H+ + Malonyl-[acyl-carrier protein] -> 6-methyl-3-oxo-octanoyl-ACP + acyl carrier protein + CO2  (cytosol)
   Genes: g.2018.peg.1015 and g.2018.peg.1263

59. 6-methyl-3-oxo-octanoyl-ACPNADP+ oxidoreductase
   6-methyl-3-oxo-octanoyl-ACP + H+ + NADPH <-> 6-methyl-3-hydroxy-octanoyl-ACP + NADP+  (cytosol)
   Genes: g.2018.peg.1367 or g.2018.peg.920

60. 6-methyl-3-hydroxy-octanoyl-ACP hydro-lyase
   6-methyl-3-hydroxy-octanoyl-ACP -> 6-methyl-trans-oct-2-enoyl-ACP + H2O  (cytosol)
   Genes: unknown gene

61. 6-methyl-trans-oct-2-enoyl-ACPNAD+ oxidoreductase (A-specific)
   6-methyl-trans-oct-2-enoyl-ACP + H+ + NADH -> 6-methyl-octanoyl-ACP + NAD+  (cytosol)
   Genes: g.2018.peg.1610

62. 6-methyl-octanoyl-ACPmalonyl-[acyl-carrier-protein] C-acyltransferase (decarboxylating)
   6-methyl-octanoyl-ACP + H+ + Malonyl-[acyl-carrier protein] -> 8-methyl-3-oxo-decanoyl-ACP + acyl carrier protein + CO2  (cytosol)
   Genes: g.2018.peg.1263 and g.2018.peg.1015

63. 8-methyl-3-oxo-decanoyl-ACPNADP+ oxidoreductase
   8-methyl-3-oxo-decanoyl-ACP + H+ + NADPH <-> 8-methyl-3-hydroxy-decanoyl-ACP + NADP+  (cytosol)
   Genes: g.2018.peg.1367 or g.2018.peg.920

64. 8-methyl-3-hydroxy-decanoyl-ACP hydro-lyase
   8-methyl-3-hydroxy-decanoyl-ACP -> 8-methyl-trans-dec-2-enoyl-ACP + H2O  (cytosol)
   Genes: unknown gene

65. 8-methyl-trans-dec-2-enoyl-ACPNAD+ oxidoreductase (A-specific)
   8-methyl-trans-dec-2-enoyl-ACP + H+ + NADH -> 8-methyl-decanoyl-ACP + NAD+  (cytosol)
   Genes: g.2018.peg.1610

66. 8-methyl-decanoyl-ACPmalonyl-[acyl-carrier-protein] C-acyltransferase (decarboxylating)
   8-methyl-decanoyl-ACP + H+ + Malonyl-[acyl-carrier protein] -> 10-methyl-3-oxo-dodecanoyl-ACP + acyl carrier protein + CO2  (cytosol)
   Genes: g.2018.peg.1263 and g.2018.peg.1015

67. 10-methyl-3-oxo-dodecanoyl-ACPNADP+ oxidoreductase
   10-methyl-3-oxo-dodecanoyl-ACP + H+ + NADPH <-> 10-methyl-3-hydroxy-dodecanoyl-ACP + NADP+  (cytosol)
   Genes: g.2018.peg.920 or g.2018.peg.1367

68. 10-methyl-3-hydroxy-dodecanoyl-ACP hydro-lyase
   10-methyl-3-hydroxy-dodecanoyl-ACP -> 10-methyl-trans-dodec-2-enoyl-ACP + H2O  (cytosol)
   Genes: unknown gene

69. 10-methyl-trans-dodec-2-enoyl-ACPNAD+ oxidoreductase (A-specific)
   10-methyl-trans-dodec-2-enoyl-ACP + H+ + NADH -> 10-methyl-dodecanoyl-ACP + NAD+  (cytosol)
   Genes: g.2018.peg.1610

70. 10-methyl-dodecanoyl-ACPmalonyl-[acyl-carrier-protein] C-acyltransferase (decarboxylating)
   10-methyl-dodecanoyl-ACP + H+ + Malonyl-[acyl-carrier protein] -> 12-methyl-3-oxo-tetra-decanoyl-ACP + acyl carrier protein + CO2  (cytosol)
   Genes: g.2018.peg.1263 and g.2018.peg.1015

71. 12-methyl-3-oxo-tetra-decanoyl-ACPNADP+ oxidoreductase
   12-methyl-3-oxo-tetra-decanoyl-ACP + H+ + NADPH <-> 12-methyl-3-hydroxy-tetra-decanoyl-ACP + NADP+  (cytosol)
   Genes: g.2018.peg.920 or g.2018.peg.1367

72. 12-methyl-3-hydroxy-tetra-decanoyl-ACP hydro-lyase
   12-methyl-3-hydroxy-tetra-decanoyl-ACP -> 12-methyl-trans-tetra-dec-2-enoyl-ACP + H2O  (cytosol)
   Genes: unknown gene

73. 12-methyl-trans-tetra-dec-2-enoyl-ACPNAD+ oxidoreductase (A-specific)
   12-methyl-trans-tetra-dec-2-enoyl-ACP + H+ + NADH -> 12-methyl-tetra-decanoyl-ACP + NAD+  (cytosol)
   Genes: g.2018.peg.1610

74. 12-methyl-tetra-decanoyl-ACPmalonyl-[acyl-carrier-protein] C-acyltransferase (decarboxylating)
   12-methyl-tetra-decanoyl-ACP + H+ + Malonyl-[acyl-carrier protein] -> 14-methyl-3-oxo-hexa-decanoyl-ACP + acyl carrier protein + CO2  (cytosol)
   Genes: g.2018.peg.1015 and g.2018.peg.1263

75. 14-methyl-3-oxo-hexa-decanoyl-ACPNADP+ oxidoreductase
   14-methyl-3-oxo-hexa-decanoyl-ACP + H+ + NADPH <-> 14-methyl-3-hydroxy-hexa-decanoyl-ACP + NADP+  (cytosol)
   Genes: g.2018.peg.1367 or g.2018.peg.920

76. 14-methyl-3-hydroxy-hexa-decanoyl-ACP hydro-lyase
   14-methyl-3-hydroxy-hexa-decanoyl-ACP -> 14-methyl-trans-hexa-dec-2-enoyl-ACP + H2O  (cytosol)
   Genes: unknown gene

77. 14-methyl-trans-hexa-dec-2-enoyl-ACPNAD+ oxidoreductase (A-specific)
   14-methyl-trans-hexa-dec-2-enoyl-ACP + H+ + NADH -> 14-methyl-hexa-decanoyl-ACP + NAD+  (cytosol)
   Genes: g.2018.peg.1610

78. 10-methyl-trans-undec-2-enoyl-ACPNAD+ oxidoreductase (A-specific)
   10-methyl-trans-undec-2-enoyl-ACP + H+ + NADH -> 10-methyl-undecanoyl-ACP + NAD+  (cytosol)
   Genes: g.2018.peg.1610

79. 10-methyl-undecanoyl-ACPmalonyl-[acyl-carrier-protein] C-acyltransferase (decarboxylating)
   10-methyl-undecanoyl-ACP + H+ + Malonyl-[acyl-carrier protein] -> 12-methyl-3-oxo-tridecanoyl-ACP + acyl carrier protein + CO2  (cytosol)
   Genes: g.2018.peg.1015 and g.2018.peg.1263

80. 12-methyl-3-oxo-tridecanoyl-ACPNADP+ oxidoreductase
   12-methyl-3-oxo-tridecanoyl-ACP + H+ + NADPH <-> 12-methyl-3-hydroxy-tridecanoyl-ACP + NADP+  (cytosol)
   Genes: g.2018.peg.1367 or g.2018.peg.920

81. 12-methyl-trans-tridec-2-enoyl-ACPNAD+ oxidoreductase (A-specific)
   12-methyl-trans-tridec-2-enoyl-ACP + H+ + NADH -> 12-methyl-tridecanoyl-ACP + NAD+  (cytosol)
   Genes: g.2018.peg.1610

82. 12-methyl-tridecanoyl-ACPmalonyl-[acyl-carrier-protein] C-acyltransferase (decarboxylating)
   12-methyl-tridecanoyl-ACP + H+ + Malonyl-[acyl-carrier protein] -> 14-methyl-3-oxo-pentadecanoyl-ACP + acyl carrier protein + CO2  (cytosol)
   Genes: g.2018.peg.1015 and g.2018.peg.1263

83. 14-methyl-3-oxo-pentadecanoyl-ACPNADP+ oxidoreductase
   14-methyl-3-oxo-pentadecanoyl-ACP + H+ + NADPH <-> 14-methyl-3-hydroxy-pentadecanoyl-ACP + NADP+  (cytosol)
   Genes: g.2018.peg.1367 or g.2018.peg.920

84. 14-methyl-trans-pentadec-2-enoyl-ACPNAD+ oxidoreductase (A-specific)
   14-methyl-trans-pentadec-2-enoyl-ACP + H+ + NADH -> 14-methyl-pentadecanoyl-ACP + NAD+  (cytosol)
   Genes: g.2018.peg.1610

85. 4-methyl-trans-pent-2-enoyl-ACPNAD+ oxidoreductase (A-specific)
   4-methyl-trans-pent-2-enoyl-ACP + H+ + NADH -> 4-methyl-pentanoyl-ACP + NAD+  (cytosol)
   Genes: g.2018.peg.1610

86. 4-methyl-pentanoyl-ACPmalonyl-[acyl-carrier-protein] C-acyltransferase (decarboxylating)
   4-methyl-pentanoyl-ACP + H+ + Malonyl-[acyl-carrier protein] -> 6-methyl-3-oxo-heptanoyl-ACP + acyl carrier protein + CO2  (cytosol)
   Genes: g.2018.peg.1263 and g.2018.peg.1015

87. 6-methyl-3-oxo-heptanoyl-ACPNADP+ oxidoreductase
   6-methyl-3-oxo-heptanoyl-ACP + H+ + NADPH <-> 6-methyl-3-hydroxy-heptanoyl-ACP + NADP+  (cytosol)
   Genes: g.2018.peg.920 or g.2018.peg.1367

88. 6-methyl-trans-hept-2-enoyl-ACPNAD+ oxidoreductase (A-specific)
   6-methyl-trans-hept-2-enoyl-ACP + H+ + NADH -> 6-methyl-heptanoyl-ACP + NAD+  (cytosol)
   Genes: g.2018.peg.1610

89. 6-methyl-heptanoyl-ACPmalonyl-[acyl-carrier-protein] C-acyltransferase (decarboxylating)
   6-methyl-heptanoyl-ACP + H+ + Malonyl-[acyl-carrier protein] -> 8-methyl-3-oxo-nonanoyl-ACP + acyl carrier protein + CO2  (cytosol)
   Genes: g.2018.peg.1015 and g.2018.peg.1263

90. 8-methyl-3-oxo-nonanoyl-ACPNADP+ oxidoreductase
   8-methyl-3-oxo-nonanoyl-ACP + H+ + NADPH <-> 8-methyl-3-hydroxy-nonanoyl-ACP + NADP+  (cytosol)
   Genes: g.2018.peg.1367 or g.2018.peg.920

91. 8-methyl-trans-non-2-enoyl-ACPNAD+ oxidoreductase (A-specific)
   8-methyl-trans-non-2-enoyl-ACP + H+ + NADH -> 8-methyl-nonanoyl-ACP + NAD+  (cytosol)
   Genes: g.2018.peg.1610

92. 8-methyl-nonanoyl-ACPmalonyl-[acyl-carrier-protein] C-acyltransferase (decarboxylating)
   8-methyl-nonanoyl-ACP + H+ + Malonyl-[acyl-carrier protein] -> 10-methyl-3-oxo-undecanoyl-ACP + acyl carrier protein + CO2  (cytosol)
   Genes: g.2018.peg.1263 and g.2018.peg.1015

93. 10-methyl-3-oxo-undecanoyl-ACPNADP+ oxidoreductase
   10-methyl-3-oxo-undecanoyl-ACP + H+ + NADPH <-> 10-methyl-3-hydroxy-undecanoyl-ACP + NADP+  (cytosol)
   Genes: g.2018.peg.1367 or g.2018.peg.920

94. 3-hydroxyacyl-CoA dehydrogenase (acetoacetyl-CoA), EC 1.1.1.35
   Acetoacetyl-CoA + H+ + NADH <-> (S)-3-hydroxybutanoyl-CoA(4-) + NAD+  (cytosol)
   Genes: ((g.2018.peg.1490 or g.2018.peg.595 or g.2018.peg.893) and unknown gene) or (g.2018.peg.893 or g.2018.peg.1490 or g.2018.peg.595)

95. 3-hydroxyacyl-CoA dehydrogenase (3-oxohexanoyl-CoA), EC 1.1.1.211, 1.1.1.35
   3-Oxohexanoyl-CoA + H+ + NADH <-> (S)-3-Hydroxyhexanoyl-CoA + NAD+  (cytosol)
   Genes: ((g.2018.peg.893 or g.2018.peg.1490 or g.2018.peg.595) and unknown gene) or (g.2018.peg.893 or g.2018.peg.1490 or g.2018.peg.595)

96. 3-hydroxyacyl-CoA dehydrogenase (3-oxooctanoyl-CoA), EC 1.1.1.211, 1.1.1.35
   3-Oxooctanoyl-CoA + H+ + NADH <-> (S)-3-Hydroxyoctanoyl-CoA + NAD+  (cytosol)
   Genes: (unknown gene and (g.2018.peg.893 or g.2018.peg.1490 or g.2018.peg.595)) or (g.2018.peg.893 or g.2018.peg.595 or g.2018.peg.1490)

97. 3-hydroxyacyl-CoA dehydrogenase (3-oxodecanoyl-CoA), EC 1.1.1.211, 1.1.1.35
   3-Oxodecanoyl-CoA + H+ + NADH <-> (S)-3-Hydroxydecanoyl-CoA + NAD+  (cytosol)
   Genes: ((g.2018.peg.893 or g.2018.peg.595 or g.2018.peg.1490) and unknown gene) or (g.2018.peg.1490 or g.2018.peg.595 or g.2018.peg.893)

98. 3-hydroxyacyl-CoA dehydrogenase (3-oxododecanoyl-CoA), EC 1.1.1.211, 1.1.1.35
   3-Oxododecanoyl-CoA + H+ + NADH <-> (S)-3-Hydroxydodecanoyl-CoA + NAD+  (cytosol)
   Genes: ((g.2018.peg.1490 or g.2018.peg.595 or g.2018.peg.893) and unknown gene) or (g.2018.peg.595 or g.2018.peg.1490 or g.2018.peg.893)

99. 3-hydroxyacyl-CoA dehydrogenase (3-oxotetradecanoyl-CoA), EC 1.1.1.211, 1.1.1.35
   3-Oxotetradecanoyl-CoA + H+ + NADH <-> (S)-3-Hydroxytetradecanoyl-CoA + NAD+  (cytosol)
   Genes: (unknown gene and (g.2018.peg.893 or g.2018.peg.1490 or g.2018.peg.595)) or (g.2018.peg.893 or g.2018.peg.1490 or g.2018.peg.595)

100. 3-hydroxyacyl-CoA dehydrogenase (3-oxohexadecanoyl-CoA), EC 1.1.1.211, 1.1.1.35
   3-oxopalmitoyl-CoA(4-) + H+ + NADH <-> (S)-3-Hydroxyhexadecanoyl-CoA + NAD+  (cytosol)
   Genes: (unknown gene and (g.2018.peg.893 or g.2018.peg.1490 or g.2018.peg.595)) or (g.2018.peg.1490 or g.2018.peg.595 or g.2018.peg.893)

101. 3-hydroxyacyl-CoA dehydrogenase (2-Methylacetoacetyl-CoA), EC 1.1.1.178, 1.1.1.35
   (2S,3S)-3-hydroxy-2-methylbutanoyl-CoA(4-) + NAD+ <-> 2-methylacetoacetyl-CoA(4-) + H+ + NADH  (cytosol)
   Genes: ((g.2018.peg.1490 or g.2018.peg.595 or g.2018.peg.893) and unknown gene) or (g.2018.peg.1490 or g.2018.peg.595 or g.2018.peg.893)

102. 3-hydroxyadipyl-CoA dehydrogenase (NADH), EC 1.1.1.157, 1.1.1.35
   (3S)-3-Hydroxyadipyl-CoA + NAD+ -> H+ + NADH + 3-Oxoadipyl-CoA  (cytosol)
   Genes: ((g.2018.peg.1490 or g.2018.peg.595 or g.2018.peg.893) and unknown gene) or (g.2018.peg.595 or g.2018.peg.1490 or g.2018.peg.893)

103. beta-ketoacyl-ACP synthase, EC 2.3.1.-, 2.3.1.179, 2.3.1.180
   Acetyl-ACP + H+ + Malonyl-[acyl-carrier protein] -> acyl carrier protein + Acetoacetyl-ACP + CO2  (cytosol)
   Genes: g.2018.peg.1015 and g.2018.peg.1263

104. 3-oxoacyl-[acyl-carrier-protein] reductase (n-C4:0), EC 1.1.1.100
   Acetoacetyl-ACP + H+ + NADPH <-> (3R)-3-Hydroxyacyl-[acyl-carrier protein] + NADP+  (cytosol)
   Genes: g.2018.peg.920 or g.2018.peg.1367

105. 3-hydroxyacyl-[acyl-carrier-protein] dehydratase (n-C4:0), EC 4.2.1.58
   (3R)-3-Hydroxyacyl-[acyl-carrier protein] -> But-2-enoyl-[acyl-carrier protein] + H2O  (cytosol)

106. enoyl-[acyl-carrier-protein] reductase (NADH) (n-C4:0), EC 2.3.1.-
   But-2-enoyl-[acyl-carrier protein] + H+ + NADH -> Butyryl-ACP (n-C4:0ACP) + NAD+  (cytosol)
   Genes: g.2018.peg.1610

107. 3-oxoacyl-[acyl-carrier-protein] synthase (n-C6:0), EC 2.3.1.86
   Butyryl-ACP (n-C4:0ACP) + H+ + Malonyl-[acyl-carrier protein] -> 3-Oxohexanoyl-[acyl-carrier protein] + acyl carrier protein + CO2  (cytosol)
   Genes: g.2018.peg.1263 and g.2018.peg.1015

108. 3-oxoacyl-[acyl-carrier-protein] reductase (n-C6:0), EC 1.1.1.100, 2.3.1.-, 2.3.1.85
   3-Oxohexanoyl-[acyl-carrier protein] + H+ + NADPH <-> (R)-3-Hydroxyhexanoyl-[acyl-carrier protein] + NADP+  (cytosol)
   Genes: g.2018.peg.1367 or g.2018.peg.920

109. 3-hydroxyacyl-[acyl-carrier-protein] dehydratase (n-C6:0), EC 2.3.1.-, 2.3.1.85, 2.3.1.86
   (R)-3-Hydroxyhexanoyl-[acyl-carrier protein] -> H2O + trans-Hex-2-enoyl-[acyl-carrier protein]  (cytosol)

110. enoyl-[acyl-carrier-protein] reductase (NADH) (n-C6:0), EC 2.3.1.-
   H+ + NADH + trans-Hex-2-enoyl-[acyl-carrier protein] -> Hexanoyl-ACP (n-C6:0ACP) + NAD+  (cytosol)
   Genes: g.2018.peg.1610

111. 3-oxoacyl-[acyl-carrier-protein] synthase (n-C8:0), EC 2.3.1.86
   H+ + Hexanoyl-ACP (n-C6:0ACP) + Malonyl-[acyl-carrier protein] -> 3-Oxooctanoyl-[acyl-carrier protein] + acyl carrier protein + CO2  (cytosol)
   Genes: g.2018.peg.1015 and g.2018.peg.1263

112. 3-oxoacyl-[acyl-carrier-protein] reductase (n-C8:0), EC 1.1.1.100, 2.3.1.-, 2.3.1.85
   3-Oxooctanoyl-[acyl-carrier protein] + H+ + NADPH <-> (R)-3-Hydroxyoctanoyl-[acyl-carrier protein] + NADP+  (cytosol)
   Genes: g.2018.peg.1367 or g.2018.peg.920

113. 3-hydroxyacyl-[acyl-carrier-protein] dehydratase (n-C8:0), EC 2.3.1.-, 2.3.1.85, 2.3.1.86
   (R)-3-Hydroxyoctanoyl-[acyl-carrier protein] -> H2O + trans-Oct-2-enoyl-[acyl-carrier protein]  (cytosol)

114. enoyl-[acyl-carrier-protein] reductase (NADH) (n-C8:0), EC 2.3.1.-
   H+ + NADH + trans-Oct-2-enoyl-[acyl-carrier protein] -> NAD+ + Octanoyl-ACP (n-C8:0ACP)  (cytosol)
   Genes: g.2018.peg.1610

115. 3-oxoacyl-[acyl-carrier-protein] synthase (n-C10:0), EC 2.3.1.86
   H+ + Malonyl-[acyl-carrier protein] + Octanoyl-ACP (n-C8:0ACP) -> 3-Oxodecanoyl-[acyl-carrier protein] + acyl carrier protein + CO2  (cytosol)
   Genes: g.2018.peg.1263 and g.2018.peg.1015

116. 3-oxoacyl-[acyl-carrier-protein] reductase (n-C10:0), EC 1.1.1.100, 2.3.1.-, 2.3.1.85
   3-Oxodecanoyl-[acyl-carrier protein] + H+ + NADPH <-> (R)-3-Hydroxydecanoyl-[acyl-carrier protein] + NADP+  (cytosol)
   Genes: g.2018.peg.920 or g.2018.peg.1367

117. 3-hydroxyacyl-[acyl-carrier-protein] dehydratase (n-C10:0), EC 2.3.1.-, 2.3.1.85, 2.3.1.86
   (R)-3-Hydroxydecanoyl-[acyl-carrier protein] -> H2O + trans-Dec-2-enoyl-[acyl-carrier protein]  (cytosol)

118. enoyl-[acyl-carrier-protein] reductase (NADH) (n-C10:0), EC 2.3.1.-
   H+ + NADH + trans-Dec-2-enoyl-[acyl-carrier protein] -> Decanoyl-ACP (n-C10:0ACP) + NAD+  (cytosol)
   Genes: g.2018.peg.1610

119. 3-oxoacyl-[acyl-carrier-protein] synthase (n-C12:0), EC 2.3.1.86
   Decanoyl-ACP (n-C10:0ACP) + H+ + Malonyl-[acyl-carrier protein] -> 3-Oxododecanoyl-[acyl-carrier protein] + acyl carrier protein + CO2  (cytosol)
   Genes: g.2018.peg.1263 and g.2018.peg.1015

120. 3-oxoacyl-[acyl-carrier-protein] reductase (n-C12:0), EC 1.1.1.100, 2.3.1.-, 2.3.1.85
   3-Oxododecanoyl-[acyl-carrier protein] + H+ + NADPH <-> (R)-3-Hydroxydodecanoyl-[acyl-carrier protein] + NADP+  (cytosol)
   Genes: g.2018.peg.920 or g.2018.peg.1367

121. 3-hydroxyacyl-[acyl-carrier-protein] dehydratase (n-C12:0), EC 2.3.1.-, 2.3.1.85, 2.3.1.86
   (R)-3-Hydroxydodecanoyl-[acyl-carrier protein] -> H2O + trans-Dodec-2-enoyl-[acyl-carrier protein]  (cytosol)

122. enoyl-[acyl-carrier-protein] reductase (NADH) (n-C12:0), EC 2.3.1.-
   H+ + NADH + trans-Dodec-2-enoyl-[acyl-carrier protein] -> Dodecanoyl-ACP (n-C12:0ACP) + NAD+  (cytosol)
   Genes: g.2018.peg.1610

Genes: g.2018.peg.920, g.2018.peg.1367, g.2018.peg.1263, g.2018.peg.1015, g.2018.peg.1610, g.2018.peg.1490, g.2018.peg.595, g.2018.peg.893

Subsystem: Fatty acid synthesis